# Cardiolipin Biosynthesis CL(i-14:0/18:2(9Z,11Z)/i-19:0/a-21:0) (SMP0324215)

Organism: Mus musculus
Category: Metabolite Pathway / Metabolic

## Description
Cardiolipin (CL) is an important component of the inner mitochondrial membrane where it constitutes about 20% of the total lipid composition. It is essential for the optimal function of numerous enzymes that are involved in mitochondrial energy metabolism (Wikipedia). Cardiolipin biosynthesis occurs mainly in the mitochondria, but there also exists an alternative synthesis route for CDP-diacylglycerol that takes place in the endoplasmic reticulum. This second route may supplement this pathway. All membrane-localized enzymes are coloured dark green in the image. First, dihydroxyacetone phosphate (or glycerone phosphate) from glycolysis is used by the cytosolic enzyme glycerol-3-phosphate dehydrogenase [NAD(+)] to synthesize sn-glycerol 3-phosphate. Second, the mitochondrial outer membrane enzyme glycerol-3-phosphate acyltransferase esterifies an acyl-group to the sn-1 position of sn-glycerol 3-phosphate to form 1-acyl-sn-glycerol 3-phosphate (lysophosphatidic acid or LPA). Third, the enzyme 1-acyl-sn-glycerol-3-phosphate acyltransferase converts LPA into phosphatidic acid (PA or 1,2-diacyl-sn-glycerol 3-phosphate) by esterifying an acyl-group to the sn-2 position of the glycerol backbone. PA is then transferred to the inner mitochondrial membrane to continue cardiolipin synthesis. Fourth, magnesium-dependent phosphatidate cytidylyltransferase catalyzes the conversion of PA into CDP-diacylglycerol. Fifth, CDP-diacylglycerol--glycerol-3-phosphate 3-phosphatidyltransferase synthesizes phosphatidylglycerophosphate (PGP). Sixth, phosphatidylglycerophosphatase and protein-tyrosine phosphatase dephosphorylates PGP to form phosphatidylglycerol (PG). Last, cardiolipin synthase catalyzes the synthesis of cardiolipin by transferring a phosphatidyl group from a second CDP-diacylglycerol to PG. It requires a divalent metal cation cofactor.

## References
PMID 3027100, PMID 3755721, PMID 3015943, PMID 1721057, PMID 16682971, PMID 16141072